output_orthofinder_from_LF82 (PaulineGHG/aucomana): L-lysine biosynthesis I
Organism: an organism or community that the file does not name
8 reactions and 10 genes.

1. Aspartate-semialdehyde dehydrogenase (ASPARTATE-SEMIALDEHYDE-DEHYDROGENASE-RXN)
   NADP+ + L-aspartate 4-semialdehyde + phosphate <-> L-aspartyl-4-phosphate + NADPH + H+  (cytosol)
   Genes: ECIAI1_3579

2. bifunctional aspartokinase/homoserine dehydrogenase II (ASPARTATEKIN-RXN)
   L-aspartate + ATP -> L-aspartyl-4-phosphate + ADP  (cytosol)
   Genes: (ECIAI1_4149) or (ECIAI1_0002) or (ECIAI1_4249)

3. Dihydrodipicolinate synthase (DIHYDRODIPICSYN-RXN)
   pyruvate + L-aspartate 4-semialdehyde -> (2S,4S)-4-hydroxy-2,3,4,5-tetrahydrodipicolinate + H2O + H+  (cytosol)
   Genes: ECIAI1_2529

4. Dihydrodipicolinate reductase (RXN-14014)
   (2S,4S)-4-hydroxy-2,3,4,5-tetrahydrodipicolinate + NAD(P)H + H+ -> (S)-2,3,4,5-tetrahydrodipicolinate + NAD(P)+ + H2O  (cytosol)
   Genes: ECIAI1_0032

5. acetylornithine/succinyldiaminopimelate aminotransferase (SUCCINYLDIAMINOPIMTRANS-RXN)
   L-glutamate + N-succinyl-2-amino-6-ketopimelate -> 2-oxoglutarate + N-succinyl-L,L-2,6-diaminopimelate  (cytosol)
   Genes: ECIAI1_3498

6. Succinyl-diaminopimelate desuccinylase (SUCCDIAMINOPIMDESUCC-RXN)
   H2O + N-succinyl-L,L-2,6-diaminopimelate -> L,L-diaminopimelate + succinate  (cytosol)
   Genes: ECIAI1_2520

7. Diaminopimelate epimerase (DIAMINOPIMEPIM-RXN)
   L,L-diaminopimelate <-> meso-diaminopimelate  (cytosol)
   Genes: ECIAI1_4000

8. Diaminopimelate decarboxylase (DIAMINOPIMDECARB-RXN)
   meso-diaminopimelate + H+ -> L-lysine + CO2  (cytosol)
   Genes: ECIAI1_2948